Terpenoid backbone biosynthesis in an organism or community that the file does not name
Subsystem of allWorkspace (diCenzo-GC/Tn-Core), a genome-scale metabolic model of an organism or community that the file does not name. It holds 12 reactions and 6 genes.
The model file names no subsystems; reactions are grouped by the subsystem or pathway that their identifiers have in BiGG, VMH, KEGG or MetaCyc, so a group may be only a fragment of its pathway.

reaction | equation | compartment | EC | gene rule | PMID
rxn04113_c0: isopentenyl-diphosphate:NAD(P)+ oxidoreductase | H+ + NADPH + 1-Hydroxy-2-methyl-2-butenyl 4-diphosphate → H2O + NADP + Isopentenyldiphosphate | cytosol | 1.17.1.2 | smc00016 | -
rxn01466_c0: Geranyl-diphosphate:isopentenyl-diphosphate geranyltrans-transferase | Isopentenyldiphosphate + Geranyldiphosphate → PPi + Farnesyldiphosphate | cytosol | 2.5.1.10 | smc03884 | -
rxn09345_c0: Undecaprenyl diphosphate synthase | 8 Isopentenyldiphosphate + Farnesyldiphosphate → 8 PPi + Bactoprenyl diphosphate | cytosol | 2.5.1.31 | smc02097 | -
rxn13477_c0: Hexaprenyl-pyrophosphate-synthase | 3 Isopentenyldiphosphate + Farnesyldiphosphate → 3 PPi + all-trans-Hexaprenyl diphosphate | cytosol | 2.5.1.83 | unknown gene | -
rxn01213_c0: Dimethylallyl-diphosphate:isopentenyl-diphosphate | Isopentenyldiphosphate + DMAPP → PPi + Geranyldiphosphate | cytosol | 2.5.1.1 | smc03884 | -
rxn04996_c0: dimethyallyl diphosphate:NADP+ oxidoreductase | H+ + NADPH + 1-Hydroxy-2-methyl-2-butenyl 4-diphosphate → H2O + NADP + DMAPP | cytosol | 1.17.1.2 | smc00016 | -
rxn03958_c0: 1-Deoxy-D-xylulose-5-phosphate isomeroreductase | NADP + 2-C-methyl-D-erythritol4-phosphate ⇌ H+ + NADPH + 1-deoxy-D-xylulose5-phosphate | cytosol | 1.1.1.267 | smc03105 | -
rxn08756_c0: 1-hydroxy-2-methyl-2-(E)-butenyl 4-diphosphate reductase (ipdp) | H+ + NADH + 1-Hydroxy-2-methyl-2-butenyl 4-diphosphate → H2O + NAD + Isopentenyldiphosphate | cytosol | 1.17.1.2 | smc00016 | -
rxn08352_c0: 1-hydroxy-2-methyl-2-(E)-butenyl 4-diphosphate reductase (dmpp) | H+ + NADH + 1-Hydroxy-2-methyl-2-butenyl 4-diphosphate → H2O + NAD + DMAPP | cytosol | 1.17.1.2 | smc00016 | -
rxn03907_c0: CTP: 2-C-Methyl-D-erythritol 4-phosphate cytidylyltransferase | CTP + 2-C-methyl-D-erythritol4-phosphate ⇌ PPi + 4--cytidine5-diphospho-2-C-methyl-D-erythritol | cytosol | 2.7.7.60 | smc01040 | -
rxn03908_c0: ATP: 4-(Cytidine 5'-diphospho)-2-C-methyl-D-erythritol | ATP + 4--cytidine5-diphospho-2-C-methyl-D-erythritol ⇌ ADP + 2-phospho-4--cytidine5-diphospho-2-C-methyl-D-erythritol | cytosol | 2.7.1.148 | smc00862 | -
rxn03910_c0: 2-Phospho-4-(cytidine 5'-diphospho)-2-C-methyl-D-erythritol | 2-phospho-4--cytidine5-diphospho-2-C-methyl-D-erythritol ⇌ 2-C-methyl-D-erythritol2-4-cyclodiphosphate + CMP | cytosol | 4.6.1.12 | smc01040 | -

Genes: smc01040, smc00862, smc00016, smc03105, smc03884, smc02097